Pathway: Biosynthesis of cofactors - Aspergillus nidulans
KEGG pathway ani01240
Organism: Aspergillus nidulans (Eukaryotes > Fungi > Ascomycetes > Eurotiomycetes)
Derived from the reference map by orthology, which does not show that the pathway is active here.
Class: Pathway map

[Ubiquinone biosynthesis, eukaryotes, 4-hydroxybenzoate + polyprenyl-PP => ubiquinone (module M00128, complete in this genome)]
Step 1: 4-Hydroxybenzoate + all-trans-Polyprenyl diphosphate => 4-Hydroxy-3-polyprenylbenzoate. all-trans-Polyprenyl diphosphate + 4-Hydroxybenzoate <=> 4-Hydroxy-3-polyprenylbenzoate + Diphosphate (R05000, EC 2.5.1.39). Catalysed by 4-hydroxybenzoate polyprenyltransferase: ANIA_09259.
Step 2: 4-Hydroxy-3-polyprenylbenzoate => 3,4-Dihydroxy-5-polyprenylbenzoate. 4-Hydroxy-3-polyprenylbenzoate + 2 Reduced [2Fe-2S] ferredoxin + Oxygen + 2 H+ <=> 3,4-Dihydroxy-5-polyprenylbenzoate + 2 Oxidized [2Fe-2S] ferredoxin + H2O (R08770, EC 1.14.15.45). Catalysed by 4-hydroxy-3-polyprenylbenzoate 5-hydroxylase / 2-methoxy-6-polyprenylphenol 4-hydroxylase: ANIA_03586.
Step 3: 3,4-Dihydroxy-5-polyprenylbenzoate => 3-Methoxy-4-hydroxy-5-polyprenylbenzoate. 3,4-Dihydroxy-5-polyprenylbenzoate + S-Adenosyl-L-methionine <=> 3-Methoxy-4-hydroxy-5-polyprenylbenzoate + S-Adenosyl-L-homocysteine (R08771, EC 2.1.1.114). Catalysed by polyprenyldihydroxybenzoate methyltransferase / 3-demethylubiquinol 3-O-methyltransferase: ANIA_01999.
Step 4: 3-Methoxy-4-hydroxy-5-polyprenylbenzoate => 2-Polyprenyl-6-methoxyphenol. 3-Methoxy-4-hydroxy-5-polyprenylbenzoate <=> 2-Polyprenyl-6-methoxyphenol + CO2 (R08772, EC 4.1.1.130). Catalysed by 4-hydroxy-3-methoxy-5-polyprenylbenzoate decarboxylase: ANIA_04757.
Step 5: 2-Polyprenyl-6-methoxyphenol => 2-Methoxy-6-all-trans-polyprenyl-1,4-benzoquinol. 2-Polyprenyl-6-methoxyphenol + 2 Reduced [2Fe-2S] ferredoxin + Oxygen + 2 H+ <=> 2-Methoxy-6-all-trans-polyprenyl-1,4-benzoquinol + 2 Oxidized [2Fe-2S] ferredoxin + H2O (R13426, EC 1.14.15.46). Catalysed by 4-hydroxy-3-polyprenylbenzoate 5-hydroxylase / 2-methoxy-6-polyprenylphenol 4-hydroxylase: ANIA_03586.
Step 6: 2-Methoxy-6-all-trans-polyprenyl-1,4-benzoquinol => 5-Methoxy-2-methyl-3-(all-trans-polyprenyl)benzene-1,4-diol. S-Adenosyl-L-methionine + 2-Methoxy-6-all-trans-polyprenyl-1,4-benzoquinol <=> S-Adenosyl-L-homocysteine + 5-Methoxy-2-methyl-3-(all-trans-polyprenyl)benzene-1,4-diol (R09737, EC 2.1.1.201). Catalysed by 2-methoxy-6-polyprenyl-1,4-benzoquinol methylase: ANIA_01743.
Step 7: 5-Methoxy-2-methyl-3-(all-trans-polyprenyl)benzene-1,4-diol => 2-Polyprenyl-3-methyl-6-methoxy-1,4-benzoquinone. Reaction R13456. No gene is listed for this step.
Step 8: 2-Polyprenyl-3-methyl-6-methoxy-1,4-benzoquinone => 2-Polyprenyl-3-methyl-5-hydroxy-6-methoxy-1,4-benzoquinone. 2-Polyprenyl-3-methyl-6-methoxy-1,4-benzoquinone + NADH + Oxygen <=> 2-Polyprenyl-3-methyl-5-hydroxy-6-methoxy-1,4-benzoquinone + NAD+ + H2O (R13408, EC 1.14.13.253). Catalysed by 3-demethoxyubiquinone 3-hydroxylase (NADH): ANIA_04569.
Step 9: 2-Polyprenyl-3-methyl-5-hydroxy-6-methoxy-1,4-benzoquinone => Ubiquinone. 2-Polyprenyl-3-methyl-5-hydroxy-6-methoxy-1,4-benzoquinone + S-Adenosyl-L-methionine <=> Ubiquinone + S-Adenosyl-L-homocysteine (R08781, EC 2.1.1.64). Catalysed by polyprenyldihydroxybenzoate methyltransferase / 3-demethylubiquinol 3-O-methyltransferase: ANIA_01999.

[De novo pyrimidine biosynthesis, glutamine (+ PRPP) => UMP (module M00051, complete in this genome)]
Step 1: L-Glutamine => Carbamoyl phosphate. 2 ATP + L-Glutamine + HCO3- + H2O <=> 2 ADP + Orthophosphate + L-Glutamate + Carbamoyl phosphate (R00575, EC 6.3.5.5). Catalysed by carbamoyl-phosphate synthase large subunit: ANIA_05999; carbamoyl-phosphate synthase small subunit: ANIA_02243; carbamoyl-phosphate synthase / aspartate carbamoyltransferase: ANIA_00565.
Step 2: Carbamoyl phosphate => N-Carbamoyl-L-aspartate. Carbamoyl phosphate + L-Aspartate <=> Orthophosphate + N-Carbamoyl-L-aspartate (R01397, EC 2.1.3.2). Catalysed by carbamoyl-phosphate synthase / aspartate carbamoyltransferase: ANIA_00565.
Step 3: N-Carbamoyl-L-aspartate => (S)-Dihydroorotate. (S)-Dihydroorotate + H2O <=> N-Carbamoyl-L-aspartate (R01993, EC 3.5.2.3). Catalysed by dihydroorotase: ANIA_10131.
Step 4: (S)-Dihydroorotate => Orotate. (S)-Dihydroorotate + Quinone <=> Orotate + Hydroquinone (R01868, EC 1.3.5.2). Catalysed by dihydroorotate dehydrogenase: ANIA_05909.
Step 5: Orotate + 5-Phospho-alpha-D-ribose 1-diphosphate => Orotidine 5'-phosphate. Orotidine 5'-phosphate + Diphosphate <=> Orotate + 5-Phospho-alpha-D-ribose 1-diphosphate (R01870, EC 2.4.2.10). Catalysed by orotate phosphoribosyltransferase: ANIA_05884.
Step 6: Orotidine 5'-phosphate => UMP. Orotidine 5'-phosphate <=> UMP + CO2 (R00965, EC 4.1.1.23). Catalysed by orotidine-5'-phosphate decarboxylase: pyrG (ANIA_06157).

[Adenine ribonucleotide biosynthesis, IMP => ADP,ATP (module M00049, complete in this genome)]
Step 1: IMP => N6-(1,2-Dicarboxyethyl)-AMP. GTP + IMP + L-Aspartate <=> GDP + Orthophosphate + N6-(1,2-Dicarboxyethyl)-AMP (R01135, EC 6.3.4.4). Catalysed by adenylosuccinate synthase: ANIA_00893.
Step 2: N6-(1,2-Dicarboxyethyl)-AMP => AMP. N6-(1,2-Dicarboxyethyl)-AMP <=> Fumarate + AMP (R01083, EC 4.3.2.2). Catalysed by adenylosuccinate lyase: ANIA_06209.
Step 3: AMP => ADP. ATP + AMP <=> 2 ADP (R00127, EC 2.7.4.3). Catalysed by adenylate kinase: ANIA_05122; adenylate kinase: ANIA_08860. Alternatively: Nucleoside triphosphate + AMP <=> NDP + ADP (R00333, EC 2.7.4.10). Catalysed by nucleoside-triphosphate--adenylate kinase: ANIA_00259.
Step 4: ADP => ATP. ATP + NDP <=> ADP + Nucleoside triphosphate (R00331, EC 2.7.4.6). Catalysed by nucleoside-diphosphate kinase: ANIA_08216.

[Pyrimidine ribonucleotide biosynthesis, UMP => UDP/UTP,CDP/CTP (module M00052, complete in this genome)]
Step 1: UMP <=> UDP. ATP + UMP <=> ADP + UDP (R00158, EC 2.7.4.14). Catalysed by UMP-CMP kinase: ANIA_04258.
Step 2: UDP <=> UTP. ATP + UDP <=> ADP + UTP (R00156, EC 2.7.4.6). Catalysed by nucleoside-diphosphate kinase: ANIA_08216.
Step 3: UTP => CTP. ATP + UTP + Ammonia <=> ADP + Orthophosphate + CTP (R00571, EC 6.3.4.2). Catalysed by CTP synthase: ANIA_00490. Alternatively: ATP + UTP + L-Glutamine + H2O <=> ADP + Orthophosphate + CTP + L-Glutamate (R00573, EC 6.3.4.2). Catalysed by CTP synthase: ANIA_00490.
Step 4: CTP <=> CDP. ATP + CDP <=> ADP + CTP (R00570, EC 2.7.4.6). Catalysed by nucleoside-diphosphate kinase: ANIA_08216.

[Biotin biosynthesis, pimeloyl-ACP/CoA => biotin (module M00123, complete in this genome)]
Step 1: Pimeloyl-[acyl-carrier protein] => 8-Amino-7-oxononanoate. Pimeloyl-[acyl-carrier protein] + L-Alanine <=> 8-Amino-7-oxononanoate + Acyl-carrier protein + CO2 (R10124, EC 2.3.1.47). Catalysed by 8-amino-7-oxononanoate synthase: ANIA_06645.
Step 2: New starting compound: Pimeloyl-CoA => 8-Amino-7-oxononanoate. Pimeloyl-CoA + L-Alanine <=> 8-Amino-7-oxononanoate + CoA + CO2 (R03210, EC 2.3.1.47). Catalysed by 8-amino-7-oxononanoate synthase: ANIA_06645.
Step 3: 8-Amino-7-oxononanoate => 7,8-Diaminononanoate. S-Adenosyl-L-methionine + 8-Amino-7-oxononanoate <=> S-Adenosyl-4-methylthio-2-oxobutanoate + 7,8-Diaminononanoate (R03231, EC 2.6.1.62). Catalysed by bifunctional dethiobiotin synthetase / spermidine---8-amino-7-oxononanoate transaminase: biA (ANIA_06644).
Step 4: 7,8-Diaminononanoate => Dethiobiotin. ATP + 7,8-Diaminononanoate + CO2 <=> ADP + Orthophosphate + Dethiobiotin (R03182, EC 6.3.3.3). Catalysed by bifunctional dethiobiotin synthetase / spermidine---8-amino-7-oxononanoate transaminase: biA.
Step 5: Dethiobiotin => Biotin. Dethiobiotin + Sulfur donor + 2 S-Adenosyl-L-methionine + 2 e- + 2 H+ <=> Biotin + 2 L-Methionine + 2 5'-Deoxyadenosine (R01078, EC 2.8.1.6). Catalysed by biotin synthase: ANIA_06643.

[C1-unit interconversion, eukaryotes (module M00141, complete in this genome)]
Step 1: Tetrahydrofolate => 5,10-Methylenetetrahydrofolate. 5,10-Methylenetetrahydrofolate + Glycine + H2O <=> Tetrahydrofolate + L-Serine (R00945, EC 2.1.2.1). Catalysed by glycine hydroxymethyltransferase: ANIA_03058, ANIA_10745.
Step 2: 5,10-Methylenetetrahydrofolate <=> 5,10-Methenyltetrahydrofolate. 5,10-Methylenetetrahydrofolate + NADP+ <=> 5,10-Methenyltetrahydrofolate + NADPH (R01220, EC 1.5.1.5). Catalysed by methylenetetrahydrofolate dehydrogenase (NADP+) / methenyltetrahydrofolate cyclohydrolase / formyltetrahydrofolate synthetase: ANIA_02998.
Step 3: 5,10-Methenyltetrahydrofolate <=> 10-Formyltetrahydrofolate. 5,10-Methenyltetrahydrofolate + H2O <=> 10-Formyltetrahydrofolate + H+ (R01655, EC 3.5.4.9). Catalysed by methylenetetrahydrofolate dehydrogenase (NADP+) / methenyltetrahydrofolate cyclohydrolase / formyltetrahydrofolate synthetase: ANIA_02998.
Step 4: 10-Formyltetrahydrofolate => Tetrahydrofolate. Tetrahydrofolate + Formate + ATP <=> ADP + Orthophosphate + 10-Formyltetrahydrofolate (R00943, EC 6.3.4.3). Catalysed by methylenetetrahydrofolate dehydrogenase (NADP+) / methenyltetrahydrofolate cyclohydrolase / formyltetrahydrofolate synthetase: ANIA_02998.

[Lipoic acid biosynthesis, eukaryotes, octanoyl-ACP => dihydrolipoyl-H (module M00882, complete in this genome)]
Step 1: Octanoyl-[acp] => [Glycine cleavage system H]-N6-octanoyl-L-lysine. Octanoyl-[acp] + Glycine cleavage system H <=> [Glycine cleavage system H]-N6-octanoyl-L-lysine + Acyl-carrier protein (R12428, EC 2.3.1.181). Catalysed by lipoyl(octanoyl) transferase 2: ANIA_04781.
Step 2: [Glycine cleavage system H]-N6-octanoyl-L-lysine => Dihydrolipoylprotein. [Glycine cleavage system H]-N6-octanoyl-L-lysine + [Fe-S] cluster scaffold protein carrying a [4Fe-4S]2+ cluster + 2 S-Adenosyl-L-methionine + 2 Reduced [2Fe-2S] ferredoxin + 8 H+ <=> Dihydrolipoylprotein + [Fe-S] cluster scaffold protein + 2 Hydrogen sulfide + 4 Fe2+ + 2 L-Methionine + 2 5'-Deoxyadenosine + 2 Oxidized [2Fe-2S] ferredoxin (R12424, EC 2.8.1.8). Catalysed by lipoyl synthase: ANIA_09486.

[Heme biosynthesis, plants and bacteria, glutamate => heme (module M00121, partly present)]
Step 1: L-Glutamate => L-Glutamyl-tRNA(Glu). tRNA(Glu) + L-Glutamate + ATP <=> L-Glutamyl-tRNA(Glu) + Diphosphate + AMP (R05578, EC 6.1.1.17). Catalysed by glutamyl-tRNA synthetase: ANIA_07361, ANIA_08224.
Step 2: L-Glutamyl-tRNA(Glu) => (S)-4-Amino-5-oxopentanoate. Reaction R04109. No gene is listed for this step.
Step 3: (S)-4-Amino-5-oxopentanoate => 5-Aminolevulinate. 5-Aminolevulinate <=> (S)-4-Amino-5-oxopentanoate (R02272, EC 5.4.3.8). Catalysed by glutamate-1-semialdehyde 2,1-aminomutase: ANIA_10913.
Step 4: 5-Aminolevulinate => Porphobilinogen. 2 5-Aminolevulinate <=> Porphobilinogen + 2 H2O (R00036, EC 4.2.1.24). Catalysed by porphobilinogen synthase: ANIA_01403.
Step 5: Porphobilinogen => Hydroxymethylbilane. 4 Porphobilinogen + H2O <=> Hydroxymethylbilane + 4 Ammonia (R00084, EC 2.5.1.61). Catalysed by hydroxymethylbilane synthase: ANIA_00121.
Step 6: Hydroxymethylbilane => Uroporphyrinogen III. Reaction R03165. No gene is listed for this step.
Step 7: Uroporphyrinogen III => Coproporphyrinogen III. Uroporphyrinogen III <=> Coproporphyrinogen III + 4 CO2 (R03197, EC 4.1.1.37). Catalysed by uroporphyrinogen decarboxylase: ANIA_02733.
Step 8: Coproporphyrinogen III => Protoporphyrinogen IX. Coproporphyrinogen III + Oxygen <=> Protoporphyrinogen IX + 2 CO2 + 2 H2O (R03220, EC 1.3.3.3). Catalysed by coproporphyrinogen III oxidase: ANIA_05130.
Step 9: Protoporphyrinogen IX => Protoporphyrin. Protoporphyrinogen IX + 3 Oxygen <=> Protoporphyrin + 3 Hydrogen peroxide (R03222, EC 1.3.3.4). Catalysed by protoporphyrinogen/coproporphyrinogen III oxidase: ANIA_03920.
Step 10: Protoporphyrin => Heme. Protoporphyrin + Fe2+ <=> Heme + 2 H+ (R00310, EC 4.98.1.1). Catalysed by protoporphyrin/coproporphyrin ferrochelatase: ANIA_07752.

[Riboflavin biosynthesis, fungi, GTP => riboflavin/FMN/FAD (module M00911, partly present)]
Step 1: GTP => 2,5-Diamino-6-(5-phospho-D-ribosylamino)pyrimidin-4(3H)-one. GTP + 4 H2O <=> Formate + 2,5-Diamino-6-(5-phospho-D-ribosylamino)pyrimidin-4(3H)-one + 2 Orthophosphate (R00425, EC 3.5.4.25). Catalysed by GTP cyclohydrolase II: riboB (ANIA_00670).
Step 2: 2,5-Diamino-6-(5-phospho-D-ribosylamino)pyrimidin-4(3H)-one => 2,5-Diamino-6-(5-phospho-D-ribitylamino)pyrimidin-4(3H)-one. 2,5-Diamino-6-(5-phospho-D-ribosylamino)pyrimidin-4(3H)-one + NADH + H+ <=> 2,5-Diamino-6-(5-phospho-D-ribitylamino)pyrimidin-4(3H)-one + NAD+ (R09375, EC 1.1.1.302). Catalysed by 2,5-diamino-6-(ribosylamino)-4(3H)-pyrimidinone 5'-phosphate reductase: ANIA_06979. Alternatively: 2,5-Diamino-6-(5-phospho-D-ribosylamino)pyrimidin-4(3H)-one + NADPH + H+ <=> 2,5-Diamino-6-(5-phospho-D-ribitylamino)pyrimidin-4(3H)-one + NADP+ (R09376, EC 1.1.1.302). Catalysed by 2,5-diamino-6-(ribosylamino)-4(3H)-pyrimidinone 5'-phosphate reductase: ANIA_06979.
Step 3: 2,5-Diamino-6-(5-phospho-D-ribitylamino)pyrimidin-4(3H)-one => 5-Amino-6-(5'-phospho-D-ribitylamino)uracil. Reaction R09377. No gene is listed for this step.
Step 4: 5-Amino-6-(5'-phospho-D-ribitylamino)uracil => 5-Amino-6-(1-D-ribitylamino)uracil. Reaction R07280. No gene is listed for this step.
Step 5: New starting compound: D-Ribulose 5-phosphate => L-3,4-Dihydroxybutan-2-one 4-phosphate. D-Ribulose 5-phosphate <=> L-3,4-Dihydroxybutan-2-one 4-phosphate + Formate (R07281, EC 4.1.99.12). Catalysed by 3,4-dihydroxy 2-butanone 4-phosphate synthase: ANIA_05497.
Step 6: 5-Amino-6-(1-D-ribitylamino)uracil + L-3,4-Dihydroxybutan-2-one 4-phosphate => 6,7-Dimethyl-8-(D-ribityl)lumazine. Reaction R04457. No gene is listed for this step.
Step 7: 6,7-Dimethyl-8-(D-ribityl)lumazine => Riboflavin. 2 6,7-Dimethyl-8-(D-ribityl)lumazine <=> Riboflavin + 5-Amino-6-(1-D-ribitylamino)uracil (R00066, EC 2.5.1.9). Catalysed by riboflavin synthase: ANIA_04231.
Step 8: Riboflavin => FMN. ATP + Riboflavin <=> ADP + FMN (R00549, EC 2.7.1.26). Catalysed by riboflavin kinase: ANIA_07469.
Step 9: FMN => FAD. ATP + FMN <=> Diphosphate + FAD (R00161, EC 2.7.7.2). Catalysed by FAD synthetase: ANIA_00591.

[NAD biosynthesis, tryptophan => quinolinate => NAD (module M00912, partly present)]
Step 1: L-Tryptophan => L-Formylkynurenine. L-Tryptophan + Oxygen <=> L-Formylkynurenine (R00678, EC 1.13.11.52). Catalysed by indoleamine 2,3-dioxygenase: ANIA_01858, ANIA_02509, ANIA_09108.
Step 2: L-Formylkynurenine => L-Kynurenine. Reaction R01959. No gene is listed for this step.
Step 3: L-Kynurenine => 3-Hydroxy-L-kynurenine. L-Kynurenine + Oxygen + NADPH + H+ <=> 3-Hydroxy-L-kynurenine + NADP+ + H2O (R01960, EC 1.14.13.9). Catalysed by kynurenine 3-monooxygenase: ANIA_05200.
Step 4: 3-Hydroxy-L-kynurenine => 3-Hydroxyanthranilate. 3-Hydroxy-L-kynurenine + H2O <=> 3-Hydroxyanthranilate + L-Alanine (R02668, EC 3.7.1.3). Catalysed by kynureninase: ANIA_01857, ANIA_05952.
Step 5: 3-Hydroxyanthranilate => 2-Amino-3-carboxymuconate semialdehyde. 3-Hydroxyanthranilate + Oxygen <=> 2-Amino-3-carboxymuconate semialdehyde (R02665, EC 1.13.11.6). Catalysed by 3-hydroxyanthranilate 3,4-dioxygenase: ANIA_11252.
Step 6: 2-Amino-3-carboxymuconate semialdehyde => Quinolinate. Quinolinate + H2O <=> 2-Amino-3-carboxymuconate semialdehyde (R04293). Non-enzymatic.
Step 7: Quinolinate => Nicotinate D-ribonucleotide. Nicotinate D-ribonucleotide + Diphosphate + CO2 <=> Quinolinate + 5-Phospho-alpha-D-ribose 1-diphosphate (R03348, EC 2.4.2.19). Catalysed by nicotinate-nucleotide pyrophosphorylase (carboxylating): ANIA_03431.
Step 8: Nicotinate D-ribonucleotide => Deamino-NAD+. ATP + Nicotinate D-ribonucleotide <=> Diphosphate + Deamino-NAD+ (R03005, EC 2.7.7.1, 2.7.7.18). Catalysed by nicotinamide mononucleotide adenylyltransferase: ANIA_01745.
Step 9: Deamino-NAD+ => NAD+. ATP + Deamino-NAD+ + L-Glutamine + H2O <=> AMP + Diphosphate + NAD+ + L-Glutamate (R00257, EC 6.3.5.1). Catalysed by NAD+ synthase (glutamine-hydrolysing): ANIA_08203.

[Siroheme biosynthesis, glutamyl-tRNA => siroheme (module M00846, partly present)]
Step 1: L-Glutamyl-tRNA(Glu) => (S)-4-Amino-5-oxopentanoate. Reaction R04109. No gene is listed for this step.
Step 2: (S)-4-Amino-5-oxopentanoate => 5-Aminolevulinate. Reaction R02272 (ANIA_10913), as in step 3 of module M00121.
Step 3: 5-Aminolevulinate => Porphobilinogen. Reaction R00036 (ANIA_01403), as in step 4 of module M00121.
Step 4: Porphobilinogen => Hydroxymethylbilane. Reaction R00084 (ANIA_00121), as in step 5 of module M00121.
Step 5: Hydroxymethylbilane => Uroporphyrinogen III. Reaction R03165. No gene is listed for this step.
Step 6: Uroporphyrinogen III => Precorrin 2. 2 S-Adenosyl-L-methionine + Uroporphyrinogen III <=> 2 S-Adenosyl-L-homocysteine + Precorrin 2 (R03194, EC 2.1.1.107). Catalysed by uroporphyrin-III C-methyltransferase: ANIA_04774.
Step 7: Precorrin 2 => Sirohydrochlorin. Precorrin 2 + NAD+ <=> Sirohydrochlorin + NADH + H+ (R03947, EC 1.3.1.76). Catalysed by precorrin-2 dehydrogenase / sirohydrochlorin ferrochelatase: ANIA_06710.
Step 8: Sirohydrochlorin => Siroheme. Siroheme + 2 H+ <=> Fe2+ + Sirohydrochlorin (R02864, EC 4.99.1.4). Catalysed by precorrin-2 dehydrogenase / sirohydrochlorin ferrochelatase: ANIA_06710.

[Heme biosynthesis, bacteria, glutamyl-tRNA => coproporphyrin III => heme (module M00926, partly present)]
Step 1: L-Glutamyl-tRNA(Glu) => (S)-4-Amino-5-oxopentanoate. Reaction R04109. No gene is listed for this step.
Step 2: (S)-4-Amino-5-oxopentanoate => 5-Aminolevulinate. Reaction R02272 (ANIA_10913), as in step 3 of module M00121.
Step 3: 5-Aminolevulinate => Porphobilinogen. Reaction R00036 (ANIA_01403), as in step 4 of module M00121.
Step 4: Porphobilinogen => Hydroxymethylbilane. Reaction R00084 (ANIA_00121), as in step 5 of module M00121.
Step 5: Hydroxymethylbilane => Uroporphyrinogen III. Reaction R03165. No gene is listed for this step.
Step 6: Uroporphyrinogen III => Coproporphyrinogen III. Reaction R03197 (ANIA_02733), as in step 7 of module M00121.
Step 7: Coproporphyrinogen III => Coproporphyrin III. Coproporphyrinogen III + 3 Oxygen <=> Coproporphyrin III + 3 Hydrogen peroxide (R04178, EC 1.3.3.15). Catalysed by protoporphyrinogen/coproporphyrinogen III oxidase: ANIA_03920.
Step 8: Coproporphyrin III => Fe-coproporphyrin III. Fe-coproporphyrin III + 2 H+ <=> Coproporphyrin III + Fe2+ (R11329, EC 4.99.1.9). Catalysed by protoporphyrin/coproporphyrin ferrochelatase: ANIA_07752.
Step 9: Fe-coproporphyrin III => Heme. Reaction R11522. No gene is listed for this step.

[Ascorbate biosynthesis, animals, glucose-1P => ascorbate (module M00129, partly present)]
Step 1: D-Glucose 1-phosphate => UDP-glucose. UTP + D-Glucose 1-phosphate <=> Diphosphate + UDP-glucose (R00289, EC 2.7.7.9). Catalysed by UTP--glucose-1-phosphate uridylyltransferase: ANIA_09148.
Step 2: UDP-glucose => UDP-glucuronate. UDP-glucose + H2O + 2 NAD+ <=> UDP-glucuronate + 2 NADH + 2 H+ (R00286, EC 1.1.1.22). Catalysed by UDPglucose 6-dehydrogenase: ANIA_09172.
Step 3: UDP-glucuronate => beta-D-Glucuronoside. Reaction R01383. No gene is listed for this step.
Step 4: beta-D-Glucuronoside => D-Glucuronate. H2O + beta-D-Glucuronoside <=> D-Glucuronate + Alcohol (R01478, EC 3.2.1.31). Catalysed by beta-glucuronidase: ANIA_05361.
Step 5: D-Glucuronate => L-Gulonate. L-Gulonate + NADP+ <=> D-Glucuronate + NADPH + H+ (R01481, EC 1.1.1.2). Catalysed by alcohol dehydrogenase (NADP+): ANIA_02860, ANIA_03030.
Step 6: L-Gulonate => L-Gulono-1,4-lactone. L-Gulono-1,4-lactone + H2O <=> L-Gulonate (R02933, EC 3.1.1.17). Catalysed by gluconolactonase: ANIA_08977.
Step 7: L-Gulono-1,4-lactone => Ascorbate. Reaction R03184 then R00647 or R10053. No gene is listed for this step.

[Thiamine biosynthesis, pyridoxal-5P => TMP/thiamine/TPP (module M00898, partly present)]
Step 1: Glycine + NAD+ => ADP-5-ethyl-4-methylthiazole-2-carboxylate. NAD+ + Glycine + [Protein]-L-cysteine <=> ADP-5-ethyl-4-methylthiazole-2-carboxylate + Nicotinamide + [Protein]-dehydroalanine + 3 H2O (R10685, EC 2.4.2.60). Catalysed by cysteine-dependent adenosine diphosphate thiazole synthase: thiF (ANIA_03928).
Step 2: ADP-5-ethyl-4-methylthiazole-2-carboxylate => 2-(2-Carboxy-4-methylthiazol-5-yl)ethyl phosphate. Reaction R10711. No gene is listed for this step.
Step 3: New starting compound: Pyridoxal phosphate => 4-Amino-2-methyl-5-(phosphooxymethyl)pyrimidine. Pyridoxal phosphate + L-Histidine <=> 4-Amino-2-methyl-5-(phosphooxymethyl)pyrimidine (R10686). Catalysed by pyrimidine precursor biosynthesis enzyme: ANIA_08009.
Step 4: 4-Amino-2-methyl-5-(phosphooxymethyl)pyrimidine => 4-Amino-5-hydroxymethyl-2-methylpyrimidine diphosphate. ATP + 4-Amino-2-methyl-5-(phosphooxymethyl)pyrimidine <=> ADP + 4-Amino-5-hydroxymethyl-2-methylpyrimidine diphosphate (R04509, EC 2.7.4.7). Catalysed by hydroxymethylpyrimidine/phosphomethylpyrimidine kinase / thiaminase: ANIA_10762.
Step 5: 4-Amino-5-hydroxymethyl-2-methylpyrimidine diphosphate + 2-(2-Carboxy-4-methylthiazol-5-yl)ethyl phosphate => Thiamin monophosphate. 4-Amino-5-hydroxymethyl-2-methylpyrimidine diphosphate + 2-(2-Carboxy-4-methylthiazol-5-yl)ethyl phosphate <=> Thiamin monophosphate + Diphosphate + CO2 (R10712, EC 2.5.1.3). Catalysed by thiamine-phosphate diphosphorylase / hydroxyethylthiazole kinase: ANIA_10472.
Step 6: Thiamin monophosphate => Thiamine. Thiamin monophosphate + H2O <=> Thiamine + Orthophosphate (R02135, EC 3.1.3.1). Catalysed by alkaline phosphatase: ANIA_10563.
Step 7: Thiamine => Thiamin diphosphate. Reaction R00619. No gene is listed for this step.

[Coenzyme A biosynthesis, pantothenate => CoA (module M00120, partly present)]
Step 1: Pantothenate => D-4'-Phosphopantothenate. ATP + Pantothenate <=> ADP + D-4'-Phosphopantothenate (R03018, EC 2.7.1.33). Catalysed by type II pantothenate kinase: ANIA_09446.
Step 2: D-4'-Phosphopantothenate => (R)-4'-Phosphopantothenoyl-L-cysteine. ATP + D-4'-Phosphopantothenate + L-Cysteine <=> AMP + Diphosphate + (R)-4'-Phosphopantothenoyl-L-cysteine (R04230, EC 6.3.2.51). Catalysed by phosphopantothenate---cysteine ligase (ATP): ANIA_04830.
Step 3: (R)-4'-Phosphopantothenoyl-L-cysteine => Pantetheine 4'-phosphate. (R)-4'-Phosphopantothenoyl-L-cysteine <=> Pantetheine 4'-phosphate + CO2 (R03269, EC 4.1.1.36). Catalysed by phosphopantothenoylcysteine decarboxylase: ANIA_04305.
Step 4: Pantetheine 4'-phosphate => Dephospho-CoA. Reaction R03035. No gene is listed for this step.
Step 5: Dephospho-CoA => CoA. ATP + Dephospho-CoA <=> ADP + CoA (R00130, EC 2.7.1.24). Catalysed by dephospho-CoA kinase: ANIA_11040.

[Molybdenum cofactor biosynthesis, GTP => molybdenum cofactor (module M00880, partly present)]
Step 1: GTP => (8S)-3',8-Cyclo-7,8-dihydroguanosine 5'-triphosphate. GTP + S-Adenosyl-L-methionine + Reduced acceptor <=> (8S)-3',8-Cyclo-7,8-dihydroguanosine 5'-triphosphate + 5'-Deoxyadenosine + L-Methionine + Acceptor (R09394, EC 4.1.99.22). Catalysed by GTP 3',8-cyclase: ANIA_00947.
Step 2: (8S)-3',8-Cyclo-7,8-dihydroguanosine 5'-triphosphate => Precursor Z. Reaction R11372. No gene is listed for this step.
Step 3: Precursor Z => Molybdopterin. Precursor Z + 2 Thiocarboxy-[sulfur-carrier protein] <=> Molybdopterin + 2 Sulfur-carrier protein (R09395, EC 2.8.1.12). Catalysed by molybdopterin synthase catalytic subunit: ANIA_04841.
Step 4: Molybdopterin => Adenylated molybdopterin. ATP + Molybdopterin <=> Diphosphate + Adenylated molybdopterin (R09726, EC 2.7.7.75). Catalysed by gephyrin: ANIA_03778.
Step 5: Adenylated molybdopterin => Molybdoenzyme molybdenum cofactor. Adenylated molybdopterin + Molybdate <=> Molybdoenzyme molybdenum cofactor + AMP + H2O (R09735, EC 2.10.1.1). Catalysed by molybdopterin molybdotransferase: ANIA_09038; gephyrin: ANIA_03778.

[Pantothenate biosynthesis, valine/L-aspartate => pantothenate (module M00119, partly present)]
Step 1: L-Valine <=> 3-Methyl-2-oxobutanoic acid. L-Valine + 2-Oxoglutarate <=> 3-Methyl-2-oxobutanoic acid + L-Glutamate (R01214, EC 2.6.1.42). Catalysed by branched-chain amino acid aminotransferase: ANIA_00385, ANIA_04323, ANIA_05957, ANIA_07876, ANIA_07878, ANIA_08511.
Step 2: 3-Methyl-2-oxobutanoic acid => 2-Dehydropantoate. 5,10-Methylenetetrahydrofolate + 3-Methyl-2-oxobutanoic acid + H2O <=> Tetrahydrofolate + 2-Dehydropantoate (R01226, EC 2.1.2.11). Catalysed by 3-methyl-2-oxobutanoate hydroxymethyltransferase: ANIA_01778.
Step 3: 2-Dehydropantoate => (R)-Pantoate. Reaction R02472. No gene is listed for this step.
Step 4: New starting compound: L-Aspartate => beta-Alanine. Reaction R00489. No gene is listed for this step.
Step 5: (R)-Pantoate + beta-Alanine => Pantothenate. ATP + (R)-Pantoate + beta-Alanine <=> AMP + Diphosphate + Pantothenate (R02473, EC 6.3.2.1). Catalysed by pantoate--beta-alanine ligase: ANIA_00205.

[Further reactions]
Malonyl-[acp] methyl ester => 3-Ketoglutaryl-[acp] methyl ester. Malonyl-[acp] methyl ester + Malonyl-[acyl-carrier protein] <=> 3-Ketoglutaryl-[acp] methyl ester + CO2 + Acyl-carrier protein (R10115, EC 2.3.1.179). Catalysed by 3-oxoacyl-[acyl-carrier-protein] synthase II: ANIA_07489.
3-Ketoglutaryl-[acp] methyl ester => 3-Hydroxyglutaryl-[acp] methyl ester. 3-Ketoglutaryl-[acp] methyl ester + NADPH + H+ <=> 3-Hydroxyglutaryl-[acp] methyl ester + NADP+ (R10116, EC 1.1.1.100). Catalysed by 3-oxoacyl-[acyl-carrier protein] reductase: ANIA_04934, ANIA_06450, ANIA_10122, ANIA_10690.
Glutaryl-[acp] methyl ester => 3-Ketopimeloyl-[acp] methyl ester. Glutaryl-[acp] methyl ester + Malonyl-[acyl-carrier protein] <=> 3-Ketopimeloyl-[acp] methyl ester + CO2 + Acyl-carrier protein (R10119, EC 2.3.1.179). Catalysed by 3-oxoacyl-[acyl-carrier-protein] synthase II: ANIA_07489.
3-Ketopimeloyl-[acp] methyl ester => 3-Hydroxypimeloyl-[acp] methyl ester. 3-Ketopimeloyl-[acp] methyl ester + NADPH + H+ <=> 3-Hydroxypimeloyl-[acp] methyl ester + NADP+ (R10120, EC 1.1.1.100). Catalysed by 3-oxoacyl-[acyl-carrier protein] reductase: ANIA_04934, ANIA_06450, ANIA_10122, ANIA_10690.
5-Methoxy-2-methyl-3-(all-trans-polyprenyl)benzene-1,4-diol => 3-Demethylubiquinol. 5-Methoxy-2-methyl-3-(all-trans-polyprenyl)benzene-1,4-diol + Reduced acceptor + Oxygen <=> 3-Demethylubiquinol + Acceptor + H2O (R12067, EC 1.14.99.60). Catalysed by 3-demethoxyubiquinol 3-hydroxylase: ANIA_04569.
D-Fructose 6-phosphate => D-Mannose 6-phosphate. D-Mannose 6-phosphate <=> D-Fructose 6-phosphate (R00772, EC 5.3.1.8). Catalysed by mannose-6-phosphate isomerase: ANIA_00667, ANIA_01715.
D-Mannose 6-phosphate <=> D-Mannose 1-phosphate (R01818, EC 5.4.2.8). Catalysed by phosphomannomutase: ANIA_10710.
D-Mannose 1-phosphate => GDP-mannose. GTP + D-Mannose 1-phosphate <=> Diphosphate + GDP-mannose (R00885, EC 2.7.7.13). Catalysed by mannose-1-phosphate guanylyltransferase: ANIA_01911, ANIA_05586.
Glycine => 5-Aminolevulinate. Succinyl-CoA + Glycine <=> 5-Aminolevulinate + CoA + CO2 (R00830, EC 2.3.1.37). Catalysed by 5-aminolevulinate synthase: ANIA_02284.
6-(Hydroxymethyl)-7,8-dihydropterin => Dihydropteroate. 6-(Hydroxymethyl)-7,8-dihydropterin + 4-Aminobenzoate <=> Dihydropteroate + H2O (R03066, EC 2.5.1.15). Catalysed by 2-amino-4-hydroxy-6-hydroxymethyldihydropteridine diphosphokinase / dihydropteroate synthase: ANIA_06032.
6-Hydroxymethyl-7,8-dihydropterin diphosphate => Dihydropteroate. 6-Hydroxymethyl-7,8-dihydropterin diphosphate + 4-Aminobenzoate <=> Diphosphate + Dihydropteroate (R03067, EC 2.5.1.15). Catalysed by 2-amino-4-hydroxy-6-hydroxymethyldihydropteridine diphosphokinase / dihydropteroate synthase: ANIA_06032.
Dihydropteroate => Dihydrofolate. ATP + Dihydropteroate + L-Glutamate <=> ADP + Orthophosphate + Dihydrofolate (R02237, EC 6.3.2.12, 6.3.2.17). Catalysed by folylpolyglutamate synthase: ANIA_03840; dihydrofolate synthase: ANIA_04384.
Dihydrofolate <=> Tetrahydrofolate. Tetrahydrofolate + NAD+ <=> Dihydrofolate + NADH + H+ (R00936, EC 1.5.1.3). Catalysed by dihydrofolate reductase: ANIA_06108.
Dihydrofolate <=> Tetrahydrofolate. Tetrahydrofolate + NADP+ <=> Dihydrofolate + NADPH + H+ (R00939, EC 1.5.1.3). Catalysed by dihydrofolate reductase: ANIA_06108.
2-Oxo-3-hydroxy-4-phosphobutanoate <=> O-Phospho-4-hydroxy-L-threonine. O-Phospho-4-hydroxy-L-threonine + 2-Oxoglutarate <=> 2-Oxo-3-hydroxy-4-phosphobutanoate + L-Glutamate (R05085, EC 2.6.1.52). Catalysed by phosphoserine aminotransferase: ANIA_10298.
3-Aminopropanal => beta-Alanine. 3-Aminopropanal + NAD+ + H2O <=> beta-Alanine + NADH + H+ (R00904, EC 1.2.1.3). Catalysed by aldehyde dehydrogenase (NAD+): ANIA_00554, ANIA_01689, ANIA_04054, ANIA_04126, ANIA_05435, ANIA_08985, ANIA_09034.
8-Amino-7-(carboxyamino)nonanoate => Dethiobiotin. 8-Amino-7-(carboxyamino)nonanoate + ATP <=> Dethiobiotin + ADP + Orthophosphate (R12934, EC 6.3.3.3). Catalysed by bifunctional dethiobiotin synthetase / spermidine---8-amino-7-oxononanoate transaminase: biA.
[Lipoyl-carrier protein E2]-N6-octanoyl-L-lysine => Enzyme N6-(dihydrolipoyl)lysine. [Lipoyl-carrier protein E2]-N6-octanoyl-L-lysine + [Fe-S] cluster scaffold protein carrying a [4Fe-4S]2+ cluster + 2 S-Adenosyl-L-methionine + 2 Reduced [2Fe-2S] ferredoxin + 8 H+ <=> Enzyme N6-(dihydrolipoyl)lysine + [Fe-S] cluster scaffold protein + 2 Hydrogen sulfide + 4 Fe2+ + 2 L-Methionine + 2 5'-Deoxyadenosine + 2 Oxidized [2Fe-2S] ferredoxin (R12423, EC 2.8.1.8). Catalysed by lipoyl synthase: ANIA_09486.
L-Glutamate => gamma-L-Glutamyl-L-cysteine. ATP + L-Glutamate + L-Cysteine <=> ADP + Orthophosphate + gamma-L-Glutamyl-L-cysteine (R00894, EC 6.3.2.2). Catalysed by glutamate---cysteine ligase catalytic subunit: ANIA_03150; glutamate---cysteine ligase regulatory subunit: ANIA_02514.
D-Ribose 5-phosphate + D-Glyceraldehyde 3-phosphate + L-Glutamine => Pyridoxal phosphate. D-Ribose 5-phosphate + D-Glyceraldehyde 3-phosphate + L-Glutamine <=> Pyridoxal phosphate + L-Glutamate + 3 H2O + Orthophosphate (R10089, EC 4.3.3.6). Catalysed by pyridoxal 5'-phosphate synthase pdxS subunit: pyroA (ANIA_07725); pyridoxal 5'-phosphate synthase pdxT subunit: ANIA_06141.
7,8-Dihydroneopterin 3'-triphosphate => 7,8-Dihydroneopterin. 7,8-Dihydroneopterin 3'-triphosphate + 3 H2O <=> 7,8-Dihydroneopterin + 3 Orthophosphate (R04620, EC 3.1.3.1). Catalysed by alkaline phosphatase: ANIA_10563; alkaline phosphatase D: ANIA_08622, ANIA_11069.
Chorismate => 4-Amino-4-deoxychorismate. Chorismate + L-Glutamine <=> 4-Amino-4-deoxychorismate + L-Glutamate (R01716, EC 2.6.1.85). Catalysed by para-aminobenzoate synthetase: pabaA (ANIA_06550).
4-Amino-4-deoxychorismate => 4-Aminobenzoate. 4-Amino-4-deoxychorismate <=> 4-Aminobenzoate + Pyruvate (R05553, EC 4.1.3.38). Catalysed by 4-amino-4-deoxychorismate lyase: ANIA_10983, ANIA_10991.
Phylloquinone => Phylloquinol. Phylloquinone + NADH + H+ <=> Phylloquinol + NAD+ (R03816, EC 1.6.5.2). Catalysed by NAD(P)H dehydrogenase (quinone): ANIA_00297.
Heme => Heme O. Heme + H2O + trans,trans-Farnesyl diphosphate <=> Heme O + Diphosphate (R07411, EC 2.5.1.141). Catalysed by heme o synthase: ANIA_01722.
Heme O => Heme A. Heme O + H2O + 2 Acceptor <=> Heme A + 2 Reduced acceptor (R07412, EC 1.17.99.9). Catalysed by heme a synthase: ANIA_01915.
GTP => 7,8-Dihydroneopterin 3'-triphosphate. GTP + H2O <=> 7,8-Dihydroneopterin 3'-triphosphate + Formate (R00424, EC 3.5.4.16). Catalysed by GTP cyclohydrolase IA: ANIA_08188.
4-Methyl-5-(2-phosphooxyethyl)thiazole + 4-Amino-5-hydroxymethyl-2-methylpyrimidine diphosphate => Thiamin monophosphate. 4-Amino-5-hydroxymethyl-2-methylpyrimidine diphosphate + 4-Methyl-5-(2-phosphooxyethyl)thiazole <=> Diphosphate + Thiamin monophosphate (R03223, EC 2.5.1.3). Catalysed by thiamine-phosphate diphosphorylase / hydroxyethylthiazole kinase: ANIA_10472.
Menaquinone => Menaquinol. Menaquinone + H+ + NADH <=> Menaquinol + NAD+ (R02964, EC 1.6.5.2). Catalysed by NAD(P)H dehydrogenase (quinone): ANIA_00297.
NAD+ => NADP+. ATP + NAD+ <=> ADP + NADP+ (R00104, EC 2.7.1.23). Catalysed by NAD+ kinase: ANIA_06824, ANIA_07666.
Dihydrofolate <=> Folate. Dihydrofolate + NAD+ <=> Folate + NADH + H+ (R02235, EC 1.5.1.3). Catalysed by dihydrofolate reductase: ANIA_06108.
Folate => Tetrahydrofolate. Tetrahydrofolate + 2 NAD+ <=> Folate + 2 NADH + 2 H+ (R00937, EC 1.5.1.3). Catalysed by dihydrofolate reductase: ANIA_06108.
Tetrahydrofolate <=> THF-L-glutamate. ATP + Tetrahydrofolate + L-Glutamate <=> ADP + Orthophosphate + THF-L-glutamate (R00942, EC 6.3.2.17). Catalysed by folylpolyglutamate synthase: ANIA_03840.
Folate => Tetrahydrofolate. Tetrahydrofolate + 2 NADP+ <=> Folate + 2 NADPH + 2 H+ (R00940, EC 1.5.1.3). Catalysed by dihydrofolate reductase: ANIA_06108.
Dihydrofolate <=> Folate. Dihydrofolate + NADP+ <=> Folate + NADPH + H+ (R02236, EC 1.5.1.3). Catalysed by dihydrofolate reductase: ANIA_06108.
Thiamine => 5-(2-Hydroxyethyl)-4-methylthiazole + 4-Amino-5-hydroxymethyl-2-methylpyrimidine. Thiamine + H2O <=> 4-Amino-5-hydroxymethyl-2-methylpyrimidine + 5-(2-Hydroxyethyl)-4-methylthiazole + H+ (R02133, EC 3.5.99.2). Catalysed by hydroxymethylpyrimidine/phosphomethylpyrimidine kinase / thiaminase: ANIA_10762.
4-Amino-5-hydroxymethyl-2-methylpyrimidine => 4-Amino-2-methyl-5-(phosphooxymethyl)pyrimidine. ATP + 4-Amino-5-hydroxymethyl-2-methylpyrimidine <=> ADP + 4-Amino-2-methyl-5-(phosphooxymethyl)pyrimidine (R03471, EC 2.7.1.49). Catalysed by hydroxymethylpyrimidine/phosphomethylpyrimidine kinase / thiaminase: ANIA_10762.
5-(2-Hydroxyethyl)-4-methylthiazole => 4-Methyl-5-(2-phosphooxyethyl)thiazole. ATP + 5-(2-Hydroxyethyl)-4-methylthiazole <=> ADP + 4-Methyl-5-(2-phosphooxyethyl)thiazole (R04448, EC 2.7.1.50). Catalysed by thiamine-phosphate diphosphorylase / hydroxyethylthiazole kinase: ANIA_10472.
Pyridoxal <=> Pyridoxal phosphate. ATP + Pyridoxal <=> ADP + Pyridoxal phosphate (R00174, EC 2.7.1.35). Catalysed by pyridoxine kinase: ANIA_00270.
L-Methionine => S-Adenosyl-L-methionine. Orthophosphate + Diphosphate + S-Adenosyl-L-methionine <=> ATP + L-Methionine + H2O (R00177, EC 2.5.1.6). Catalysed by S-adenosylmethionine synthetase: ANIA_01222.
Nicotinate => Nicotinate D-ribonucleotide. Nicotinate D-ribonucleotide + Diphosphate + ADP + Orthophosphate <=> Nicotinate + 5-Phospho-alpha-D-ribose 1-diphosphate + ATP + H2O + H+ (R01724, EC 6.3.4.21). Catalysed by nicotinate phosphoribosyltransferase: ANIA_09116.
Pyridoxine <=> Pyridoxine phosphate. ATP + Pyridoxine <=> ADP + Pyridoxine phosphate (R01909, EC 2.7.1.35). Catalysed by pyridoxine kinase: ANIA_00270.
3-(4-Hydroxyphenyl)pyruvate => Homogentisate. 3-(4-Hydroxyphenyl)pyruvate + Oxygen <=> Homogentisate + CO2 (R02521, EC 1.13.11.27). Catalysed by 4-hydroxyphenylpyruvate dioxygenase: ANIA_01899.
L-Cysteine => [Enzyme]-S-sulfanylcysteine. [Enzyme]-cysteine + L-Cysteine <=> [Enzyme]-S-sulfanylcysteine + L-Alanine (R07460, EC 2.8.1.7). Catalysed by cysteine desulfurase: ANIA_02508.
Octanoic acid => [Lipoyl-carrier protein E2]-N6-octanoyl-L-lysine. ATP + Octanoic acid + Lipoyl-carrier protein E2 <=> [Lipoyl-carrier protein E2]-N6-octanoyl-L-lysine + AMP + Diphosphate (R12429, EC 6.3.1.20). Catalysed by lipoate---protein ligase: ANIA_05732.
7,8-Dihydrobiopterin => Tetrahydrobiopterin. Tetrahydrobiopterin + NADP+ <=> 7,8-Dihydrobiopterin + NADPH + H+ (R11765, EC 1.5.1.3). Catalysed by dihydrofolate reductase: ANIA_06108.
THF-polyglutamate <=> THF-polyglutamate. ATP + THF-polyglutamate(n) + L-Glutamate <=> ADP + Orthophosphate + THF-polyglutamate(n+1) (R04241, EC 6.3.2.17). Catalysed by folylpolyglutamate synthase: ANIA_03840.

[Modules complete in this genome]
Ubiquinone biosynthesis, eukaryotes, 4-hydroxybenzoate + polyprenyl-PP => ubiquinone (M00128)
Adenine ribonucleotide biosynthesis, IMP => ADP,ATP (M00049)
De novo pyrimidine biosynthesis, glutamine (+ PRPP) => UMP (M00051)
Pyrimidine ribonucleotide biosynthesis, UMP => UDP/UTP,CDP/CTP (M00052)
C1-unit interconversion, eukaryotes (M00141)
Biotin biosynthesis, pimeloyl-ACP/CoA => biotin (M00123)
Lipoic acid biosynthesis, eukaryotes, octanoyl-ACP => dihydrolipoyl-H (M00882)
Pyridoxal phosphate biosynthesis, R5P + glyceraldehyde-3P + glutamine => pyridoxal-P (M00916)
